# Metabolic pathways - Delphinapterus leucas (beluga whale) (part 5 of 15)
KEGG pathway dle01100
Organism: Delphinapterus leucas (beluga whale) (Eukaryotes > Animals > Mammals > Artiodactyla)
Derived from the reference map by orthology, which does not show that the pathway is active here.

[Sphingosine biosynthesis (module M00099, complete in this genome)]
4) Dihydroceramide <=> N-Acylsphingosine. Dihydroceramide + 2 Ferrocytochrome b5 + Oxygen + 2 H+ <=> N-Acylsphingosine + 2 Ferricytochrome b5 + 2 H2O (R06519, EC 1.14.19.17). Catalysed by sphingolipid 4-desaturase/C4-monooxygenase: DEGS2 (111176088), DEGS1 (111177510).
5) N-Acylsphingosine <=> Sphingosine. N-Acylsphingosine + H2O <=> Fatty acid + Sphingosine (R01494, EC 3.5.1.23). Catalysed by alkaline ceramidase: ACER1 (111166135), ACER2 (111174701); acid ceramidase: ASAH1 (111173434); neutral ceramidase: ASAH2 (111172537).

[N-glycan precursor trimming (module M00073, complete in this genome)]
1) (Glc)3 (GlcNAc)2 (Man)9 (Asn)1 <=> (Glc)2 (GlcNAc)2 (Man)9 (Asn)1. H2O + G00009 <=> beta-D-Glucose + G00171 (R05979, EC 3.2.1.106). Catalysed by mannosyl-oligosaccharide glucosidase: MOGS (111169093).
2) (Glc)2 (GlcNAc)2 (Man)9 (Asn)1 <=> (Glc)1 (GlcNAc)2 (Man)9 (Asn)1. H2O + G00171 <=> D-Glucose + G00010 (R05980, EC 3.2.1.207). Catalysed by mannosyl-oligosaccharide alpha-1,3-glucosidase: GANAB (111183864).
3) (Glc)1 (GlcNAc)2 (Man)9 (Asn)1 <=> (GlcNAc)2 (Man)9 (Asn)1. H2O + G00010 <=> D-Glucose + G00011 (R05981, EC 3.2.1.207). Catalysed by mannosyl-oligosaccharide alpha-1,3-glucosidase: GANAB.
4) (GlcNAc)2 (Man)9 (Asn)1 <=> (GlcNAc)2 (Man)8 (Asn)1. H2O + G00011 <=> D-Mannose + G10694 (R06722, EC 3.2.1.209). Catalysed by endoplasmic reticulum Man9GlcNAc2 1,2-alpha-mannosidase: MAN1B1 (111176994).
5) (GlcNAc)2 (Man)8 (Asn)1 <=> (GlcNAc)2 (Man)5 (Asn)1. G10694 + 3 H2O <=> G00012 + 3 D-Mannose (R12479, EC 3.2.1.113). Catalysed by mannosyl-oligosaccharide alpha-1,2-mannosidase: MAN1C1 (111163346), MAN1A1 (111165103), MAN1A2 (111179970).

[Keratan sulfate degradation (module M00079, complete in this genome)]
1) Keratan sulfate <=> (Gal)2 (GlcNAc)2 (S)3. Reaction R07805. No gene is listed for this step.
2) (Gal)2 (GlcNAc)2 (S)3 <=> (Gal)2 (GlcNAc)2 (S)2. G01945 + H2O <=> G01977 + Sulfate (R07806, EC 3.1.6.4). Catalysed by N-acetylgalactosamine-6-sulfatase: GALNS (111179391).
3) (Gal)2 (GlcNAc)2 (S)2 <=> (Gal)1 (GlcNAc)2 (S)2. G01977 + H2O <=> G13073 + D-Galactose (R07807, EC 3.2.1.23). Catalysed by beta-galactosidase: GLB1 (111164324).
4) (Gal)1 (GlcNAc)2 (S)2 <=> (Gal)1 (GlcNAc)2 (S)1. G13073 + H2O <=> G13074 + Sulfate (R07808, EC 3.1.6.14). Catalysed by N-acetylglucosamine-6-sulfatase: GNS.
5) (Gal)1 (GlcNAc)2 (S)1 <=> (Gal)1 (GlcNAc)1 (S)1. G13074 + H2O <=> G01391 + N-Acetyl-D-glucosamine (R07809, EC 3.2.1.52). Catalysed by hexosaminidase: HEXA (111177794), HEXB (111185383).
- Alternative to steps 4-5: (Gal)1 (GlcNAc)2 (S)2 <=> (Gal)1 (GlcNAc)1 (S)1. G13073 + H2O <=> G01391 + N-Acetyl-D-glucosamine 6-sulfate (R07810, EC 3.2.1.52). Catalysed by hexosaminidase: HEXA, HEXB.

[Molybdenum cofactor biosynthesis, GTP => molybdenum cofactor (module M00880, complete in this genome)]
1) GTP <=> (8S)-3',8-Cyclo-7,8-dihydroguanosine 5'-triphosphate. GTP + S-Adenosyl-L-methionine + Reduced acceptor <=> (8S)-3',8-Cyclo-7,8-dihydroguanosine 5'-triphosphate + 5'-Deoxyadenosine + L-Methionine + Acceptor (R09394, EC 4.1.99.22). Catalysed by GTP 3',8-cyclase / cyclic pyranopterin monophosphate synthase: MOCS1 (111178781).
2) (8S)-3',8-Cyclo-7,8-dihydroguanosine 5'-triphosphate <=> Precursor Z. (8S)-3',8-Cyclo-7,8-dihydroguanosine 5'-triphosphate + H2O <=> Precursor Z + Diphosphate (R11372, EC 4.6.1.17). Catalysed by GTP 3',8-cyclase / cyclic pyranopterin monophosphate synthase: MOCS1.
3) Precursor Z <=> Molybdopterin. Precursor Z + 2 Thiocarboxy-[sulfur-carrier protein] <=> Molybdopterin + 2 Sulfur-carrier protein (R09395, EC 2.8.1.12). Catalysed by molybdopterin synthase catalytic subunit: MOCS2 (111186795).
4) Molybdopterin <=> Adenylated molybdopterin. ATP + Molybdopterin <=> Diphosphate + Adenylated molybdopterin (R09726, EC 2.7.7.75). Catalysed by gephyrin: GPHN (111173050).
5) Adenylated molybdopterin <=> Molybdoenzyme molybdenum cofactor. Adenylated molybdopterin + Molybdate <=> Molybdoenzyme molybdenum cofactor + AMP + H2O (R09735, EC 2.10.1.1). Catalysed by gephyrin: GPHN.

[Guanine ribonucleotide degradation, GMP => Urate (module M00959, complete in this genome)]
1) GMP <=> Guanosine. GMP + H2O <=> Guanosine + Orthophosphate (R01227, EC 3.1.3.5). Catalysed by 5'-nucleotidase: NT5C1B, NT5M, NT5C2, NT5C1A, NT5C; 5'-nucleotidase: NT5E.
2) Guanosine <=> Guanine. Guanosine + Orthophosphate <=> Guanine + alpha-D-Ribose 1-phosphate (R02147, EC 2.4.2.1). Catalysed by purine-nucleoside phosphorylase: PNP; purine-nucleoside/S-methyl-5'-thioadenosine phosphorylase / adenosine deaminase: LACC1.
3) Guanine <=> Xanthine. Guanine + H2O <=> Xanthine + Ammonia (R01676, EC 3.5.4.3). Catalysed by guanine deaminase: GDA (111174603).
4) Xanthine <=> Urate. Reaction R02103 (XDH), as in step 7 of module M00958. Alternatively: Reaction R02107 (XDH), as in step 7 of module M00958.

[Thyroid hormone biosynthesis, tyrosine => triiodothyronine/thyroxine (module M00043, complete in this genome)]
1) L-Tyrosine <=> 3-Iodo-L-tyrosine. Hydroiodic acid + 3-Iodo-L-tyrosine <=> Iodine + L-Tyrosine (R03539, EC 1.11.1.8). Catalysed by thyroid peroxidase: TPO (111167991).
2) 3-Iodo-L-tyrosine <=> 3,5-Diiodo-L-tyrosine. Hydroiodic acid + 3,5-Diiodo-L-tyrosine <=> 3-Iodo-L-tyrosine + Iodine (R03973, EC 1.11.1.8). Catalysed by thyroid peroxidase: TPO.
3) 3,5-Diiodo-L-tyrosine <=> Triiodothyronine. 3-Iodo-L-tyrosine + 3,5-Diiodo-L-tyrosine + Hydrogen peroxide <=> Triiodothyronine + Dehydroalanine + 2 H2O (R03953, EC 1.11.1.8). Catalysed by thyroid peroxidase: TPO.
4) From the product of step 2: 3,5-Diiodo-L-tyrosine <=> Thyroxine. 2 3,5-Diiodo-L-tyrosine + Hydrogen peroxide <=> Thyroxine + Dehydroalanine + 2 H2O (R03208, EC 1.11.1.8). Catalysed by thyroid peroxidase: TPO.

[Methionine degradation (module M00035, complete in this genome)]
1) L-Methionine <=> S-Adenosyl-L-methionine. Reaction R00177 (MAT2A, MAT1A, MAT2B), as in step 1 of module M00034.
2) S-Adenosyl-L-methionine <=> S-Adenosyl-L-homocysteine. S-Adenosyl-L-methionine + DNA cytosine <=> S-Adenosyl-L-homocysteine + 5-Methylcytosine in DNA (R04858, EC 2.1.1.37). Catalysed by DNA (cytosine-5)-methyltransferase 1: DNMT1 (111166000); DNA (cytosine-5)-methyltransferase 3: DNMT3A (111174996).
3) S-Adenosyl-L-homocysteine <=> L-Homocysteine. S-Adenosyl-L-homocysteine + H2O <=> Adenosine + L-Homocysteine (R00192, EC 3.13.2.1). Catalysed by adenosylhomocysteinase: AHCYL2 (111178527), AHCYL1 (111180061), AHCY (111184264).
4) L-Serine + L-Homocysteine <=> L-Cystathionine. L-Serine + L-Homocysteine <=> L-Cystathionine + H2O (R01290, EC 4.2.1.22). Catalysed by cystathionine beta-synthase: CBS (111163819).

[Adenine ribonucleotide biosynthesis, IMP => ADP,ATP (module M00049, complete in this genome)]
1) IMP <=> N6-(1,2-Dicarboxyethyl)-AMP. GTP + IMP + L-Aspartate <=> GDP + Orthophosphate + N6-(1,2-Dicarboxyethyl)-AMP (R01135, EC 6.3.4.4). Catalysed by adenylosuccinate synthase: ADSS1 (111176010), ADSS2 (111177555).
2) N6-(1,2-Dicarboxyethyl)-AMP <=> AMP. N6-(1,2-Dicarboxyethyl)-AMP <=> Fumarate + AMP (R01083, EC 4.3.2.2). Catalysed by adenylosuccinate lyase: ADSL.
3) AMP => ADP. ATP + AMP <=> 2 ADP (R00127, EC 2.7.4.3). Catalysed by adenylate kinase: 111165977, AK2 (111175535), AK7 (111175928), AK8 (111177091), AK1 (111177190), AK5 (111178399), AK4 (111178457); adenylate kinase: AK6 (111185896); adenylate/nucleoside-diphosphate kinase: AK9. Alternatively: Nucleoside triphosphate + AMP <=> NDP + ADP (R00333, EC 2.7.4.10). Catalysed by nucleoside-triphosphate--adenylate kinase: AK3 (111174648).
4) ADP <=> ATP. ATP + NDP <=> ADP + Nucleoside triphosphate (R00331, EC 2.7.4.6). Catalysed by nucleoside-diphosphate kinase: NME2, NME1, NME7, NME6, NME4, NME3; adenylate/nucleoside-diphosphate kinase: AK9.

[Inositol phosphate metabolism, PI=> PIP2 => Ins(1,4,5)P3 => Ins(1,3,4,5)P4 (module M00130, complete in this genome)]
1) 1-Phosphatidyl-D-myo-inositol <=> 1-Phosphatidyl-1D-myo-inositol 4-phosphate. ATP + 1-Phosphatidyl-D-myo-inositol <=> ADP + 1-Phosphatidyl-1D-myo-inositol 4-phosphate (R03361, EC 2.7.1.67). Catalysed by phosphatidylinositol 4-kinase A: PI4KA (111162996); phosphatidylinositol 4-kinase type 2: PI4K2B (111170941), PI4K2A (111172425); phosphatidylinositol 4-kinase B: PI4KB (111169734).
2) 1-Phosphatidyl-1D-myo-inositol 4-phosphate <=> 1-Phosphatidyl-D-myo-inositol 4,5-bisphosphate. ATP + 1-Phosphatidyl-1D-myo-inositol 4-phosphate <=> ADP + 1-Phosphatidyl-D-myo-inositol 4,5-bisphosphate (R03469, EC 2.7.1.68). Catalysed by 1-phosphatidylinositol-4-phosphate 5-kinase: PIP5K1C (111165911), PIP5K1A (111169717), PIP5K1B (111174620); phosphatidylinositol-4-phosphate 5-kinase-like protein 1: PIP5KL1 (111176915).
3) 1-Phosphatidyl-D-myo-inositol 4,5-bisphosphate <=> D-myo-Inositol 1,4,5-trisphosphate. 1-Phosphatidyl-D-myo-inositol 4,5-bisphosphate + H2O <=> D-myo-Inositol 1,4,5-trisphosphate + 1,2-Diacyl-sn-glycerol (R03435, EC 3.1.4.11). Catalysed by phosphatidylinositol phospholipase C, gamma-1: PLCG1 (111184170); phosphatidylinositol phospholipase C, delta: PLCD1 (111164251), PLCD3 (111170182), PLCD4 (111171832); phosphatidylinositol phospholipase C, beta: PLCB4 (111165617), PLCB1 (111165653), PLCB2 (111181753), PLCB3 (111183812); phosphatidylinositol phospholipase C, gamma-2: PLCG2 (111179463); phosphatidylinositol phospholipase C, epsilon: PLCE1 (111172471); phosphatidylinositol phospholipase C, zeta: PLCZ1 (111176817); phosphatidylinositol phospholipase C, eta: PLCH1 (111174750), 111187172.
4) D-myo-Inositol 1,4,5-trisphosphate <=> 1D-myo-Inositol 1,3,4,5-tetrakisphosphate. ATP + D-myo-Inositol 1,4,5-trisphosphate <=> ADP + 1D-myo-Inositol 1,3,4,5-tetrakisphosphate (R03433, EC 2.7.1.127). Catalysed by 1D-myo-inositol-triphosphate 3-kinase: ITPKB (111177532), ITPKC (111180837), ITPKA (111181712).

[Inositol phosphate metabolism, Ins(1,3,4,5)P4 => Ins(1,3,4)P3 => myo-inositol (module M00131, complete in this genome)]
1) 1D-myo-Inositol 1,3,4,5-tetrakisphosphate <=> 1D-myo-Inositol 1,3,4-trisphosphate. 1D-myo-Inositol 1,3,4,5-tetrakisphosphate + H2O <=> 1D-myo-Inositol 1,3,4-trisphosphate + Orthophosphate (R03430, EC 3.1.3.56). Catalysed by inositol polyphosphate 5-phosphatase INPP5A: INPP5A (111172172); inositol polyphosphate 5-phosphatase INPP5J/K: INPP5J (111162792), INPP5K (111186008).
2) 1D-myo-Inositol 1,3,4-trisphosphate <=> D-myo-Inositol 3,4-bisphosphate. 1D-myo-Inositol 1,3,4-trisphosphate + H2O <=> D-myo-Inositol 3,4-bisphosphate + Orthophosphate (R03427, EC 3.1.3.57). Catalysed by inositol polyphosphate 1-phosphatase: INPP1 (111171662).
3) D-myo-Inositol 3,4-bisphosphate <=> 1D-myo-Inositol 3-phosphate. D-myo-Inositol 3,4-bisphosphate + H2O <=> 1D-myo-Inositol 3-phosphate + Orthophosphate (R04372, EC 3.1.3.66). Catalysed by inositol polyphosphate-4-phosphatase: INPP4A (111187436), INPP4B (111187693).
4) 1D-myo-Inositol 3-phosphate <=> myo-Inositol. 1D-myo-Inositol 3-phosphate + H2O <=> myo-Inositol + Orthophosphate (R01187, EC 3.1.3.25). Catalysed by myo-inositol-1(or 4)-monophosphatase: IMPA2 (111162937), IMPA1 (111164939).

[Glycosaminoglycan biosynthesis, linkage tetrasaccharide (module M00057, complete in this genome)]
1) [Protein]-L-serine <=> (Xyl)1 (Ser)1. UDP-D-xylose + [Protein]-L-serine <=> UDP + G00154 (R05925, EC 2.4.2.26). Catalysed by protein xylosyltransferase: XYLT1 (111163478), XYLT2 (111166270).
2) (Xyl)1 (Ser)1 <=> (Gal)1 (Xyl)1 (Ser)1. UDP-D-galactose + G00154 <=> UDP + G00155 (R05926, EC 2.4.1.133). Catalysed by xylosylprotein 4-beta-galactosyltransferase: B4GALT7 (111169845).
3) (Gal)1 (Xyl)1 (Ser)1 <=> (Gal)2 (Xyl)1 (Ser)1. UDP-D-galactose + G00155 <=> UDP + G00156 (R05927, EC 2.4.1.134). Catalysed by galactosylxylosylprotein 3-beta-galactosyltransferase: B3GALT6 (111187245).
4) (Gal)2 (Xyl)1 (Ser)1 <=> (Gal)2 (GlcA)1 (Xyl)1 (Ser)1. UDP-D-glucuronate + G00156 <=> UDP + G00157 (R05928, EC 2.4.1.135). Catalysed by galactosylgalactosylxylosylprotein 3-beta-glucuronosyltransferase 3: B3GAT3 (111183870).

[Melatonin biosynthesis, animals, tryptophan => serotonin => melatonin (module M00037, complete in this genome)]
1) L-Tryptophan <=> 5-Hydroxy-L-tryptophan. Tetrahydrobiopterin + L-Tryptophan + Oxygen <=> 5-Hydroxy-L-tryptophan + Dihydrobiopterin + H2O (R01814, EC 1.14.16.4). Catalysed by tryptophan 5-monooxygenase: TPH1 (111165253), TPH2 (111173732).
2) 5-Hydroxy-L-tryptophan <=> Serotonin. 5-Hydroxy-L-tryptophan <=> Serotonin + CO2 (R02701, EC 4.1.1.28). Catalysed by aromatic-L-amino-acid/L-tryptophan decarboxylase: DDC.
3) Serotonin <=> N-Acetylserotonin. Acetyl-CoA + Serotonin <=> CoA + N-Acetylserotonin (R02911, EC 2.3.1.87). Catalysed by arylalkylamine N-acetyltransferase: AANAT (111182937).
4) N-Acetylserotonin <=> Melatonin. S-Adenosyl-L-methionine + N-Acetylserotonin <=> S-Adenosyl-L-homocysteine + Melatonin (R03130, EC 2.1.1.4). Catalysed by acetylserotonin O-methyltransferase: ASMT (111168289).

[Histidine degradation, histidine => N-formiminoglutamate => glutamate (module M00045, complete in this genome)]
1) L-Histidine <=> Urocanate. L-Histidine <=> Urocanate + Ammonia (R01168, EC 4.3.1.3). Catalysed by histidine ammonia-lyase: HAL (111168727).
2) Urocanate <=> 4-Imidazolone-5-propanoate. 4-Imidazolone-5-propanoate <=> Urocanate + H2O (R02914, EC 4.2.1.49). Catalysed by urocanate hydratase: UROC1 (111168805).
3) 4-Imidazolone-5-propanoate <=> N-Formimino-L-glutamate. 4-Imidazolone-5-propanoate + H2O <=> N-Formimino-L-glutamate (R02288, EC 3.5.2.7). Catalysed by imidazolonepropionase: AMDHD1 (111168729).
4) N-Formimino-L-glutamate <=> N-Formyl-L-glutamate. Reaction R02286. No gene is listed for this step.
5) N-Formyl-L-glutamate <=> L-Glutamate. Reaction R00525. No gene is listed for this step.
- Alternative to steps 4-5: N-Formimino-L-glutamate <=> L-Glutamate. 5-Formiminotetrahydrofolate + L-Glutamate <=> Tetrahydrofolate + N-Formimino-L-glutamate (R02287, EC 2.1.2.5). Catalysed by glutamate formiminotransferase / formiminotetrahydrofolate cyclodeaminase: FTCD (111186370).

[Glycine cleavage system (module M00621, complete in this genome)]
1) Glycine + Lipoylprotein <=> [Protein]-S8-aminomethyldihydrolipoyllysine + CO2 (R03425, EC 1.4.4.2). Catalysed by glycine cleavage system P protein (glycine dehydrogenase): GLDC (111174662).
2) [Protein]-S8-aminomethyldihydrolipoyllysine + Tetrahydrofolate <=> Dihydrolipoylprotein + 5,10-Methylenetetrahydrofolate + Ammonia (R04125, EC 2.1.2.10). Catalysed by glycine cleavage system T protein (aminomethyltransferase): AMT (111174394).
3) Dihydrolipoylprotein <=> Lipoylprotein. Dihydrolipoylprotein + NAD+ <=> Lipoylprotein + NADH + H+ (R03815, EC 1.8.1.4). Catalysed by dihydrolipoyl dehydrogenase: DLD.
4) From the substrate of step 2: Glycine + Tetrahydrofolate <=> Ammonia + 5,10-Methylenetetrahydrofolate. Glycine + Tetrahydrofolate + NAD+ <=> 5,10-Methylenetetrahydrofolate + Ammonia + CO2 + NADH + H+ (R01221, EC 1.4.1.27). Catalysed by glycine cleavage system P protein (glycine dehydrogenase): GLDC; dihydrolipoyl dehydrogenase: DLD; glycine cleavage system T protein (aminomethyltransferase): AMT; glycine cleavage system H protein: 111166946, 111172699, 111179061, GCSH (111179469).

[Galactose degradation, Leloir pathway, galactose => alpha-D-glucose-1P (module M00632, complete in this genome)]
1) D-Galactose <=> alpha-D-Galactose (R10619, EC 5.1.3.3). Catalysed by aldose 1-epimerase: GALM (111174865).
2) alpha-D-Galactose <=> alpha-D-Galactose 1-phosphate. ATP + alpha-D-Galactose <=> ADP + alpha-D-Galactose 1-phosphate (R01092, EC 2.7.1.6). Catalysed by galactokinase: GALK1 (111182818).
3) alpha-D-Galactose 1-phosphate + UDP-glucose <=> UDP-alpha-D-galactose + D-Glucose 1-phosphate. UDP-glucose + alpha-D-Galactose 1-phosphate <=> D-Glucose 1-phosphate + UDP-alpha-D-galactose (R00955, EC 2.7.7.12). Catalysed by UDPglucose--hexose-1-phosphate uridylyltransferase: GALT (111163145).
4) UDP-alpha-D-galactose <=> UDP-glucose. UDP-glucose <=> UDP-alpha-D-galactose (R00291, EC 5.1.3.2). Catalysed by UDP-glucose 4-epimerase: GALE (111163230).

[Sulfoglycolipids biosynthesis, ceramide/1-alkyl-2-acylglycerol => sulfatide/seminolipid (module M00067, complete in this genome)]
1) N-Acylsphingosine <=> Galactosylceramide. UDP-alpha-D-galactose + N-Acylsphingosine <=> UDP + Galactosylceramide (R01500, EC 2.4.1.47). Catalysed by ceramide galactosyltransferase: UGT8 (111186063).
2) Galactosylceramide <=> Sulfatide. 3'-Phosphoadenylyl sulfate + Galactosylceramide <=> Adenosine 3',5'-bisphosphate + Sulfatide (R04017, EC 2.8.2.11). Catalysed by galactosylceramide sulfotransferase: GAL3ST1 (111162790).
3) New starting compound: 1-Alkyl-2-acylglycerol <=> Galactosyl-1-alkyl-2-acylglycerol. 1-Alkyl-2-acylglycerol + UDP-alpha-D-galactose <=> Galactosyl-1-alkyl-2-acylglycerol + UDP (R10804, EC 2.4.1.47). Catalysed by ceramide galactosyltransferase: UGT8.
4) Galactosyl-1-alkyl-2-acylglycerol <=> Seminolipid. 3'-Phosphoadenylyl sulfate + Galactosyl-1-alkyl-2-acylglycerol <=> Adenosine 3',5'-bisphosphate + Seminolipid (R10805, EC 2.8.2.11). Catalysed by galactosylceramide sulfotransferase: GAL3ST1.

[Dermatan sulfate degradation (module M00076, complete in this genome)]
1) Dermatan sulfate <=> (GalNAc)2 (GlcA)1 (LIdoA)1 (S)3. Reaction R07820. No gene is listed for this step.
2) (GalNAc)2 (GlcA)1 (LIdoA)1 (S)3 <=> (GalNAc)2 (GlcA)1 (LIdoA)1 (S)2. G13041 + H2O <=> G13042 + Sulfate (R07821, EC 3.1.6.13). Catalysed by iduronate 2-sulfatase: IDS.
3) (GalNAc)2 (GlcA)1 (LIdoA)1 (S)2 <=> (GalNAc)2 (GlcA)1 (S)2. G13042 + H2O <=> G12336 + L-Iduronic acid (R07822, EC 3.2.1.76). Catalysed by L-iduronidase: IDUA.
4) (GalNAc)2 (GlcA)1 (S)2 <=> (GalNAc)2 (GlcA)1 (S)1. G12336 + H2O <=> G13043 + Sulfate (R07823, EC 3.1.6.12). Catalysed by arylsulfatase B: ARSB (111184985).
5) (GalNAc)2 (GlcA)1 (S)1 <=> DWA-2. G13043 + H2O <=> DWA-2 + N-Acetylgalactosamine (R07824, EC 3.2.1.35). Catalysed by hyaluronoglucosaminidase: HYAL2 (111174361), HYAL1 (111174362), HYAL3 (111174363), SPAM1 (111182813), HYAL4 (111182819).

[Fatty acid biosynthesis, initiation (module M00082, complete in this genome)]
1) Acetyl-CoA <=> Malonyl-CoA. ATP + Acetyl-CoA + HCO3- <=> ADP + Orthophosphate + Malonyl-CoA (R00742, EC 6.4.1.2). Catalysed by acetyl-CoA carboxylase / biotin carboxylase 2: ACACB (111162815); acetyl-CoA carboxylase / biotin carboxylase 1: ACACA (111163742).
2) Malonyl-CoA <=> Malonyl-[acyl-carrier protein]. Malonyl-CoA + Acyl-carrier protein <=> CoA + Malonyl-[acyl-carrier protein] (R01626, EC 2.3.1.39, 2.3.1.85). Catalysed by [acyl-carrier-protein] S-malonyltransferase: MCAT (111186174); fatty acid synthase, animal type: FASN.
3) From the substrate of step 1: Acetyl-CoA <=> Acetyl-[acyl-carrier protein]. Acetyl-CoA + Acyl-carrier protein <=> CoA + Acetyl-[acyl-carrier protein] (R01624, EC 2.3.1.85). Catalysed by fatty acid synthase, animal type: FASN.
4) Acetyl-[acyl-carrier protein] + Malonyl-[acyl-carrier protein] <=> Acetoacetyl-[acp]. Reaction R04355 (FASN, OXSM), as in step 1 of module M00083.

[Triacylglycerol biosynthesis (module M00089, complete in this genome)]
1) sn-Glycerol 3-phosphate <=> 1-Acyl-sn-glycerol 3-phosphate. sn-Glycerol 3-phosphate + Acyl-CoA <=> 1-Acyl-sn-glycerol 3-phosphate + CoA (R00851, EC 2.3.1.15). Catalysed by glycerol-3-phosphate O-acyltransferase 1/2: GPAM (111172307), GPAT2 (111187451); glycerol-3-phosphate O-acyltransferase 3/4: GPAT4 (111173545), GPAT3 (111187632).
2) 1-Acyl-sn-glycerol 3-phosphate <=> Phosphatidate. Phosphatidate + CoA <=> 1-Acyl-sn-glycerol 3-phosphate + Acyl-CoA (R02241, EC 2.3.1.51). Catalysed by lysophosphatidate acyltransferase: AGPAT1 (111170954), AGPAT2 (111177021); lysocardiolipin and lysophospholipid acyltransferase: LCLAT1 (111174914); lysophospholipid acyltransferase 1/2: MBOAT2 (111164509), MBOAT1 (111181406); lysophosphatidic acid acyltransferase / lysophosphatidylinositol acyltransferase: AGPAT3 (111186467); lysophosphatidiate acyltransferase: AGPAT5 (111173357).
3) Phosphatidate <=> 1,2-Diacyl-sn-glycerol. Phosphatidate + H2O <=> 1,2-Diacyl-sn-glycerol + Orthophosphate (R02239, EC 3.1.3.4). Catalysed by phospholipid phosphatase: 111166071, PLPP2 (111170478), PLPP3 (111175860), PLPP1 (111186684); phosphatidate phosphatase LPIN: LPIN2 (111162943), LPIN1 (111164507), LPIN3 (111184168).
4) 1,2-Diacyl-sn-glycerol <=> Triacylglycerol. Triacylglycerol + CoA <=> 1,2-Diacyl-sn-glycerol + Acyl-CoA (R02251, EC 2.3.1.20). Catalysed by diacylglycerol O-acyltransferase 1: DGAT1 (111165111); diacylglycerol O-acyltransferase 2: DGAT2 (111184877); 2-acylglycerol O-acyltransferase 3: MOGAT3 (111182288).

[UDP-GlcNAc biosynthesis, eukaryotes, Fru-6P => UDP-GlcNAc (module M00892, complete in this genome)]
1) D-Fructose 6-phosphate <=> D-Glucosamine 6-phosphate. L-Glutamine + D-Fructose 6-phosphate <=> L-Glutamate + D-Glucosamine 6-phosphate (R00768, EC 2.6.1.16). Catalysed by glutamine---fructose-6-phosphate transaminase (isomerizing): GFPT1 (111167881), GFPT2 (111169268).
2) D-Glucosamine 6-phosphate <=> N-Acetyl-D-glucosamine 6-phosphate. Acetyl-CoA + D-Glucosamine 6-phosphate <=> CoA + N-Acetyl-D-glucosamine 6-phosphate (R02058, EC 2.3.1.4). Catalysed by glucosamine-phosphate N-acetyltransferase: GNPNAT1 (111173150).
3) N-Acetyl-D-glucosamine 6-phosphate <=> N-Acetyl-alpha-D-glucosamine 1-phosphate (R08193, EC 5.4.2.3). Catalysed by phosphoacetylglucosamine mutase: PGM3 (111183198).
4) N-Acetyl-alpha-D-glucosamine 1-phosphate <=> UDP-N-acetyl-alpha-D-glucosamine. UTP + N-Acetyl-alpha-D-glucosamine 1-phosphate <=> Diphosphate + UDP-N-acetyl-alpha-D-glucosamine (R00416, EC 2.7.7.23). Catalysed by UDP-N-acetylglucosamine/UDP-N-acetylgalactosamine diphosphorylase: UAP1 (111170412), UAP1L1 (111176995).

[Proline metabolism (module M00972, complete in this genome)]
1) L-Ornithine <=> L-Glutamate 5-semialdehyde. L-Ornithine + 2-Oxoglutarate <=> L-Glutamate 5-semialdehyde + L-Glutamate (R00667, EC 2.6.1.13). Catalysed by ornithine--oxo-acid transaminase: OAT (111172215).
2) L-Glutamate 5-semialdehyde <=> (S)-1-Pyrroline-5-carboxylate. L-Glutamate 5-semialdehyde <=> (S)-1-Pyrroline-5-carboxylate + H2O (R03314). Non-enzymatic.
3) (S)-1-Pyrroline-5-carboxylate <=> L-Proline. L-Proline + NAD+ <=> (S)-1-Pyrroline-5-carboxylate + NADH + H+ (R01248, EC 1.5.1.2). Catalysed by pyrroline-5-carboxylate reductase: PYCR3 (111165128), PYCR2 (111177523), PYCR1 (111182685). Alternatively: L-Proline + NADP+ <=> (S)-1-Pyrroline-5-carboxylate + NADPH + H+ (R01251, EC 1.5.1.2). Catalysed by pyrroline-5-carboxylate reductase: PYCR3, PYCR2, PYCR1.
4) L-Proline <=> (S)-1-Pyrroline-5-carboxylate. L-Proline + Quinone <=> (S)-1-Pyrroline-5-carboxylate + Hydroquinone (R01253, EC 1.5.5.2). Catalysed by proline dehydrogenase: PRODH (111162881).

[GPI-anchor remodeling (module M00983, complete in this genome)]
1) C22970 <=> C22971. C22970 + H2O <=> C22971 + Hexadecanoic acid (R13398, EC 3.-.-.-). Catalysed by GPI inositol-deacylase: PGAP1 (111171685).
2) C22971 <=> C22963. C22971 + H2O <=> C22963 + Ethanolamine phosphate (R13399, EC 3.1.-.-). Catalysed by ethanolamine phosphate phosphodiesterase: MPPE1 (111162868).
3) C22963 <=> C22964. C22963 + H2O <=> C22964 + Unsaturated fatty acid (R13394, EC 3.1.1.-). Catalysed by post-GPI attachment to proteins factor 3: PGAP3 (111166486).
4) C22964 <=> C22965. C22964 + Stearoyl-CoA <=> C22965 + CoA (R13396, EC 2.3.1.-). Catalysed by post-GPI attachment to proteins factor 2: PGAP2 (111170539), 111170544.

[Serine biosynthesis, glycerate-3P => serine (module M00020, complete in this genome)]
1) 3-Phospho-D-glycerate <=> 3-Phosphonooxypyruvate. 3-Phospho-D-glycerate + NAD+ <=> 3-Phosphonooxypyruvate + NADH + H+ (R01513, EC 1.1.1.95). Catalysed by D-3-phosphoglycerate dehydrogenase / 2-oxoglutarate reductase: PHGDH (111179962).
2) 3-Phosphonooxypyruvate <=> O-Phospho-L-serine. O-Phospho-L-serine + 2-Oxoglutarate <=> 3-Phosphonooxypyruvate + L-Glutamate (R04173, EC 2.6.1.52). Catalysed by phosphoserine aminotransferase: 111174568.
3) O-Phospho-L-serine <=> L-Serine. O-Phospho-L-serine + H2O <=> L-Serine + Orthophosphate (R00582, EC 3.1.3.3). Catalysed by phosphoserine phosphatase: PSPH (111182091).

[GABA (gamma-Aminobutyrate) shunt (module M00027, complete in this genome)]
1) L-Glutamate <=> 4-Aminobutanoate. L-Glutamate <=> 4-Aminobutanoate + CO2 (R00261, EC 4.1.1.15). Catalysed by glutamate decarboxylase: GAD1 (111172851), GAD2 (111178069).
2) 4-Aminobutanoate <=> Succinate semialdehyde. 4-Aminobutanoate + 2-Oxoglutarate <=> Succinate semialdehyde + L-Glutamate (R01648, EC 2.6.1.19). Catalysed by 4-aminobutyrate aminotransferase / (S)-3-amino-2-methylpropionate transaminase: ABAT (111163477).
3) Succinate semialdehyde <=> Succinate. Succinate semialdehyde + NAD+ + H2O <=> Succinate + NADH + H+ (R00713, EC 1.2.1.24). Catalysed by succinate-semialdehyde dehydrogenase: ALDH5A1 (111168563).

[C10-C20 isoprenoid biosynthesis, non-plant eukaryotes (module M00367, complete in this genome)]
1) Dimethylallyl diphosphate + Isopentenyl diphosphate <=> Geranyl diphosphate. Dimethylallyl diphosphate + Isopentenyl diphosphate <=> Diphosphate + Geranyl diphosphate (R01658, EC 2.5.1.1). Catalysed by farnesyl diphosphate synthase: FDPS (111167172); geranylgeranyl diphosphate synthase, type III: GGPS1 (111163940), 111165604.
2) Geranyl diphosphate + Isopentenyl diphosphate <=> trans,trans-Farnesyl diphosphate. Geranyl diphosphate + Isopentenyl diphosphate <=> Diphosphate + trans,trans-Farnesyl diphosphate (R02003, EC 2.5.1.10). Catalysed by farnesyl diphosphate synthase: FDPS; geranylgeranyl diphosphate synthase, type III: GGPS1, 111165604.
3) trans,trans-Farnesyl diphosphate + Isopentenyl diphosphate <=> Geranylgeranyl diphosphate. trans,trans-Farnesyl diphosphate + Isopentenyl diphosphate <=> Diphosphate + Geranylgeranyl diphosphate (R02061, EC 2.5.1.29). Catalysed by geranylgeranyl diphosphate synthase, type III: GGPS1, 111165604.

[Inositol phosphate metabolism, Ins(1,3,4)P3 => phytate (module M00132, complete in this genome)]
1) 1D-myo-Inositol 1,3,4-trisphosphate <=> 1D-myo-Inositol 1,3,4,6-tetrakisphosphate. ATP + 1D-myo-Inositol 1,3,4-trisphosphate <=> ADP + 1D-myo-Inositol 1,3,4,6-tetrakisphosphate (R03429, EC 2.7.1.159). Catalysed by inositol-1,3,4-trisphosphate 5/6-kinase / inositol-tetrakisphosphate 1-kinase: ITPK1 (111176142).
2) 1D-myo-Inositol 1,3,4,6-tetrakisphosphate <=> 1D-myo-Inositol 1,3,4,5,6-pentakisphosphate. ATP + 1D-myo-Inositol 1,3,4,6-tetrakisphosphate <=> ADP + 1D-myo-Inositol 1,3,4,5,6-pentakisphosphate (R03478, EC 2.7.1.140). Catalysed by inositol-polyphosphate multikinase: IPMK (111172551).
3) 1D-myo-Inositol 1,3,4,5,6-pentakisphosphate <=> Phytic acid. Phytic acid + ADP <=> 1D-myo-Inositol 1,3,4,5,6-pentakisphosphate + ATP (R05202, EC 2.7.1.158). Catalysed by inositol-pentakisphosphate 2-kinase: IPPK (111169936).

[Glycosaminoglycan biosynthesis, chondroitin sulfate backbone (module M00058, complete in this genome)]
1) (Gal)2 (GlcA)1 (Xyl)1 (Ser)1 <=> (Gal)2 (GalNAc)1 (GlcA)1 (Xyl)1 (Ser)1. UDP-N-acetyl-D-galactosamine + G00157 <=> UDP + G00158 (R05929, EC 2.4.1.174). Catalysed by chondroitin sulfate N-acetylgalactosaminyltransferase 1/2: CSGALNACT2 (111163996), CSGALNACT1 (111173568).
2) (Gal)2 (GalNAc)1 (GlcA)1 (Xyl)1 (Ser)1 <=> (Gal)2 (GalNAc)1 (GlcA)2 (Xyl)1 (Ser)1. UDP-D-glucuronate + G00158 <=> UDP + G00159 (R05931, EC 2.4.1.226). Catalysed by chondroitin polymerizing factor: CHPF (111171863); chondroitin polymerizing factor 2: CHPF2 (111176713); chondroitin sulfate synthase: CHSY3 (111182396), CHSY1 (111187305).
3) (Gal)2 (GalNAc)1 (GlcA)2 (Xyl)1 (Ser)1 <=> (Gal)2 (GalNAc)2 (GlcA)2 (Xyl)1 (Ser)1. UDP-N-acetyl-D-galactosamine + G00159 <=> UDP + G00160 (R05932, EC 2.4.1.175). Catalysed by chondroitin polymerizing factor: CHPF; chondroitin sulfate synthase: CHSY3, CHSY1.

[Glycosaminoglycan biosynthesis, heparan sulfate backbone (module M00059, complete in this genome)]
1) (Gal)2 (GlcA)1 (Xyl)1 (Ser)1 <=> (Gal)2 (GlcA)1 (GlcNAc)1 (Xyl)1 (Ser)1. UDP-N-acetyl-D-glucosamine + G00157 <=> UDP + G00162 (R05930, EC 2.4.1.223). Catalysed by alpha-1,4-N-acetylglucosaminyltransferase EXTL2: EXTL2 (111180111); alpha-1,4-N-acetylglucosaminyltransferase EXTL3: EXTL3 (111185386).
2) (Gal)2 (GlcA)1 (GlcNAc)1 (Xyl)1 (Ser)1 <=> (Gal)2 (GlcA)2 (GlcNAc)1 (Xyl)1 (Ser)1. UDP-D-glucuronate + G00162 <=> UDP + G00163 (R05935, EC 2.4.1.225). Catalysed by glucuronyl/N-acetylglucosaminyl transferase EXT1: EXT1 (111165183); glucuronyl/N-acetylglucosaminyl transferase EXT2: EXT2 (111184011).
3) (Gal)2 (GlcA)2 (GlcNAc)1 (Xyl)1 (Ser)1 <=> (Gal)2 (GlcA)2 (GlcNAc)2 (Xyl)1 (Ser)1. UDP-N-acetyl-D-glucosamine + G00163 <=> UDP + G00164 (R05936, EC 2.4.1.224). Catalysed by alpha-1,4-N-acetylglucosaminyltransferase EXTL1: EXTL1 (111163234); alpha-1,4-N-acetylglucosaminyltransferase EXTL3: EXTL3.

[Creatine pathway (module M00047, complete in this genome)]
1) L-Arginine <=> Guanidinoacetate. L-Arginine + Glycine <=> L-Ornithine + Guanidinoacetate (R00565, EC 2.1.4.1). Catalysed by glycine amidinotransferase: GATM (111181639).
2) Guanidinoacetate <=> Creatine. S-Adenosyl-L-methionine + Guanidinoacetate <=> S-Adenosyl-L-homocysteine + Creatine (R01883, EC 2.1.1.2). Catalysed by guanidinoacetate N-methyltransferase: GAMT (111170486).
